Methane metabolism in Stenotrophomonas rhizophila PCA13
Subsystem of AGORA 1.03 Stenotrophomonas rhizophila PCA13, a genome-scale metabolic model of Stenotrophomonas rhizophila PCA13. It holds 3 reactions and 2 genes.

reaction | equation | compartment | EC | gene rule | PMID
6-phospho-3-hexuloisomerase | D-arabino-6-Phospho-hex-3-ulose ⇌ D-Fructose 6-phosphate | cytosol | - | g.245260.CDS.1047 | -
formaldehyde dehydrogenase | hydroxymethylglutathione + NAD+ ⇌ S-formylglutathionate(1-) + H+ + NADH | cytosol | 1.1.1, 1.1.1.284 | g.245260.CDS.714 | -
S-(hydroxymethyl)glutathione:NADP+ oxidoreductase | S-(hydroxymethyl)glutathione(1-) + NADP+ ⇌ S-formylglutathionate(1-) + H+ + NADPH | cytosol | - | g.245260.CDS.714 | -